Path2Models BMID000000140705: Citrate cycle (TCA cycle)
Organism: Meiothermus ruber (strain ATCC 35948 / DSM 1279 / VKM B-1258 / 21)
26 reactions and 37 genes.
The model assigns no subsystems; reactions are grouped by the KEGG pathway of their KEGG reaction, so a group may be only a fragment of its pathway. Arrows are two-way because the pipeline did not curate directions.

1. oxalosuccinate carboxy-lyase (2-oxoglutarate-forming), EC 1.1.1.41, 1.1.1.42, 4.1.1.-
   H(+) + oxalatosuccinate(3-) <-> CO(2) + 2-oxoglutarate  (intracellular)
   Genes: Mrub_1134 or Mrub_1505 or MetaCyc_GI6U_1158_MONOMER
   KEGG R00268

2. 2-oxoglutarate:ferredoxin oxidoreductase (decarboxylating), EC 1.2.7.3
   2 H(+) + CO(2) + 2 reduced ferredoxin + succinyl-CoA(5-) <-> CoA + 2 oxidized ferredoxin + 2-oxoglutarate  (intracellular)
   Genes: Mrub_1128 or Mrub_1129 or Mrub_1532 or Mrub_1533 or Mrub_1534 or Mrub_2323
   KEGG R01197

3. R00621, EC 1.2.4.2
   2 H(+) + 2-oxoglutarate + Thiamine diphosphate <-> CO(2) + 3-Carboxy-1-hydroxypropyl-ThPP  (intracellular)
   Genes: Mrub_1534 or Mrub_1128 or Mrub_1129 or Mrub_1532 or Mrub_1533 or Mrub_2323
   KEGG R00621

4. R03316, EC 1.2.4.2
   [Dihydrolipoyllysine-residue succinyltransferase] S-succinyldihydrolipoyllysine + Thiamine diphosphate <-> 3-Carboxy-1-hydroxypropyl-ThPP + Enzyme N6-(lipoyl)lysine  (intracellular)
   Genes: Mrub_1534 or Mrub_1128 or Mrub_1129 or Mrub_1532 or Mrub_1533 or Mrub_2323
   KEGG R03316

5. R03270, EC 1.2.4.1
   H(+) + [Dihydrolipoyllysine-residue acetyltransferase] S-acetyldihydrolipoyllysine + Thiamine diphosphate <-> 2-Hydroxyethyl-ThPP + Enzyme N6-(lipoyl)lysine  (intracellular)
   Genes: Mrub_0476 or Mrub_1516 or Mrub_1517 or Mrub_0477 or Mrub_1532 or Mrub_2322 or Mrub_2323
   KEGG R03270

6. pyruvate:thiamin diphosphate acetaldehydetransferase (decarboxylating), EC 1.2.4.1, 2.2.1.6, 4.1.1.1
   H(+) + H(+) + pyruvate + Thiamine diphosphate <-> CO(2) + 2-Hydroxyethyl-ThPP  (intracellular)
   Genes: Mrub_0476 or Mrub_1516 or Mrub_1517 or Mrub_1908 or Mrub_1909 or Mrub_0477 or Mrub_1532 or Mrub_2322 or Mrub_2323 or MetaCyc_GI6U_485_MONOMER or MetaCyc_GI6U_1552_MONOMER or MetaCyc_GI6U_2365_MONOMER
   KEGG R00014

7. GTP:oxaloacetate carboxy-lyase (adding GTP;phosphoenolpyruvate-forming), EC 4.1.1.32
   H(+) + oxaloacetate + GTP <-> CO(2) + GDP(2-) + phosphoenolpyruvate  (intracellular)
   Genes: Mrub_2799 or Mrub_0994 or MetaCyc_GI6U_2847_MONOMER
   KEGG R00431

8. ITP:oxaloacetate carboxy-lyase (adding ITP; phosphoenolpyruvate-forming), EC 4.1.1.32, 4.1.1.49
   H(+) + CO(2) + phosphoenolpyruvate + IDP <-> ITP(3-) + oxaloacetate  (intracellular)
   Genes: Mrub_2799 or Mrub_0994
   KEGG R00726

9. Succinate:CoA ligase (IDP-forming), EC 6.2.1.4
   H(+) + phosphate + IDP + succinyl-CoA(5-) <-> CoA + succinate(2-) + ITP(3-)  (intracellular)
   Genes: Mrub_1366 or Mrub_1367
   KEGG R00727

10. Succinate:CoA ligase (ADP-forming), EC 6.2.1.4, 6.2.1.5
   ADP + phosphate + succinyl-CoA(5-) <-> CoA + succinate(2-) + ATP  (intracellular)
   Genes: Mrub_1366 or Mrub_1367
   KEGG R00405

11. Succinate:CoA ligase (GDP-forming), EC 6.2.1.4
   H(+) + CoA + succinate(2-) + GTP <-> GDP(2-) + phosphate + succinyl-CoA(5-)  (intracellular)
   Genes: Mrub_1366 or Mrub_1367
   KEGG R00432

12. succinyl-CoA:enzyme N6-(dihydrolipoyl)lysine S-succinyltransferase, EC 2.3.1.61
   dihydrolipoylprotein + succinyl-CoA(5-) <-> CoA + [Dihydrolipoyllysine-residue succinyltransferase] S-succinyldihydrolipoyllysine  (intracellular)
   Genes: Mrub_1533 or Mrub_1128 or Mrub_1129 or Mrub_1532 or Mrub_1534 or Mrub_2323
   KEGG R02570

13. Succinate:ubiquinone oxidoreductase, EC 1.3.5.1
   succinate(2-) + Ubiquinone <-> Ubiquinol + fumarate(2-)  (intracellular)
   Genes: Mrub_2530 or Mrub_2531
   KEGG R02164

14. (S)-malate hydro-lyase (fumarate-forming), EC 4.2.1.2
   H2O + fumarate(2-) <-> (S)-malate  (intracellular)
   Genes: Mrub_1627 or MetaCyc_GI6U_1667_MONOMER
   KEGG R01082

15. (S)-malate:NAD+ oxidoreductase, EC 1.1.1.299, 1.1.1.37, 1.1.1.38
   H(+) + NADH(2-) + oxaloacetate <-> NAD(+) + (S)-malate  (intracellular)
   Genes: Mrub_0978 or MetaCyc_GI6U_2608_MONOMER
   KEGG R00342

16. enzyme N6-(dihydrolipoyl)lysine:NAD+ oxidoreductase, EC 1.8.1.4
   H(+) + NADH(2-) + Enzyme N6-(lipoyl)lysine <-> dihydrolipoylprotein + NAD(+)  (intracellular)
   Genes: Mrub_1532 or Mrub_2323 or Mrub_1128 or Mrub_1129 or Mrub_1533 or Mrub_1534 or Mrub_2320 or Mrub_2321 or Mrub_0476 or Mrub_0477 or Mrub_1516 or Mrub_1517 or Mrub_2322
   KEGG R07618

17. acetyl-CoA:enzyme N6-(dihydrolipoyl)lysine S-acetyltransferase, EC 2.3.1.12
   dihydrolipoylprotein + acetyl-CoA(4-) <-> CoA + [Dihydrolipoyllysine-residue acetyltransferase] S-acetyldihydrolipoyllysine  (intracellular)
   Genes: Mrub_0477 or Mrub_2322 or Mrub_0476 or Mrub_1516 or Mrub_1517 or Mrub_1532 or Mrub_2323
   KEGG R02569

18. Isocitrate:NAD+ oxidoreductase (decarboxylating), EC 1.1.1.286, 1.1.1.41
   NAD(+) + isocitrate(3-) <-> NADH(2-) + CO(2) + 2-oxoglutarate  (intracellular)
   Genes: Mrub_1134 or Mrub_1505
   KEGG R00709

19. pyruvate:ferredoxin 2-oxidoreductase (CoA-acetylating), EC 1.2.7.-, 1.2.7.1
   H(+) + CO(2) + reduced ferredoxin + acetyl-CoA(4-) <-> CoA + oxidized ferredoxin + pyruvate  (intracellular)
   Genes: Mrub_0476 or Mrub_0477 or Mrub_1516 or Mrub_1517 or Mrub_1532 or Mrub_2322 or Mrub_2323
   KEGG R01196

20. Pyruvate:carbon-dioxide ligase (ADP-forming), EC 6.4.1.1
   pyruvate + ATP + bicarbonate <-> H(+) + oxaloacetate + ADP + phosphate  (intracellular)
   Genes: MetaCyc_GI6U_1582_MONOMER
   KEGG R00344

21. acetyl-CoA:oxaloacetate C-acetyltransferase (thioester-hydrolysing), EC 2.3.3.1, 2.3.3.3, 4.1.3.7
   H2O + acetyl-CoA(4-) + oxaloacetate <-> H(+) + CoA + citrate  (intracellular)
   Genes: Mrub_1726 or MetaCyc_GI6U_1767_MONOMER
   KEGG R00351

22. citrate hydro-lyase (cis-aconitate-forming), EC 4.2.1.3, 4.2.1.4
   H2O + cis-aconitate(3-) <-> citrate  (intracellular)
   Genes: Mrub_1226 or MetaCyc_GI6U_1255_MONOMER
   KEGG R01325

23. acetyl-CoA:oxaloacetate C-acetyltransferase [(pro-S)-carboxymethyl-forming, ADP-phosphorylating], EC 2.3.3.8, 4.1.3.6
   CoA + citrate + ATP <-> acetyl-CoA(4-) + oxaloacetate + ADP + phosphate  (intracellular)
   Genes: Mrub_1726
   KEGG R00352

24. ATP:oxaloacetate carboxy-lyase (transphosphorylating;phosphoenolpyruvate-forming), EC 4.1.1.49
   CO(2) + ADP + phosphoenolpyruvate <-> ATP + oxaloacetate  (intracellular)
   Genes: Mrub_0994 or Mrub_2799
   KEGG R00341

25. Isocitrate:NADP+ oxidoreductase, EC 1.1.1.42
   H(+) + oxalatosuccinate(3-) + NADPH <-> NADP(+) + isocitrate(3-)  (intracellular)
   Genes: Mrub_1134 or Mrub_1505
   KEGG R01899

26. isocitrate hydro-lyase (cis-aconitate-forming), EC 4.2.1.3
   H2O + cis-aconitate(3-) <-> isocitrate(3-)  (intracellular)
   Genes: Mrub_1226
   KEGG R01900